Pathway: Inositol phosphate metabolism - Pseudomonas fluorescens Pf0-1
KEGG pathway pfo00562
Organism: Pseudomonas fluorescens Pf0-1 (Prokaryotes > Bacteria > other Gammaproteobacteria > Pseudomonas)
The steps and any description are KEGG's general ones. This genome's genes are matched to them by orthology.
Class: Metabolism > Carbohydrate metabolism

[Reactions]
- 1D-myo-Inositol 3-phosphate => myo-Inositol. 1D-myo-Inositol 3-phosphate + H2O <=> myo-Inositol + Orthophosphate (R01187, EC 3.1.3.25). Catalysed by myo-inositol-1(or 4)-monophosphatase: Pfl01_4616.
- 1-Phosphatidyl-D-myo-inositol => Inositol 1-phosphate. 1-Phosphatidyl-D-myo-inositol + H2O <=> Inositol 1-phosphate + 1,2-Diacyl-sn-glycerol (R03332, EC 4.6.1.13). Catalysed by 1-phosphatidylinositol phosphodiesterase: Pfl01_2642.
- Inositol 1-phosphate => myo-Inositol. Inositol 1-phosphate + H2O <=> myo-Inositol + Orthophosphate (R01185, EC 3.1.3.25). Catalysed by myo-inositol-1(or 4)-monophosphatase: Pfl01_4616.
- 3-Oxopropanoate => Acetyl-CoA. 3-Oxopropanoate + CoA + NAD+ <=> Acetyl-CoA + CO2 + NADH + H+ (R00705, EC 1.2.1.18, 1.2.1.27). Catalysed by malonate-semialdehyde dehydrogenase (acetylating) / methylmalonate-semialdehyde dehydrogenase: Pfl01_0686, Pfl01_0695.
- 3-Oxopropanoate => Acetyl-CoA. 3-Oxopropanoate + CoA + NADP+ <=> Acetyl-CoA + CO2 + NADPH + H+ (R00706, EC 1.2.1.18). Catalysed by malonate-semialdehyde dehydrogenase (acetylating) / methylmalonate-semialdehyde dehydrogenase: Pfl01_0686, Pfl01_0695.
- Glycerone phosphate => D-Glyceraldehyde 3-phosphate. D-Glyceraldehyde 3-phosphate <=> Glycerone phosphate (R01015, EC 5.3.1.1). Catalysed by triosephosphate isomerase (TIM): tpiA (Pfl01_0775).
- myo-Inositol 4-phosphate => myo-Inositol. myo-Inositol 4-phosphate + H2O <=> myo-Inositol + Orthophosphate (R01186, EC 3.1.3.25). Catalysed by myo-inositol-1(or 4)-monophosphatase: Pfl01_4616.
